Biosynthesis of cofactors - Streptomyces violaceus (part 2 of 2)
KEGG pathway sjn01240
Organism: Streptomyces violaceus (Prokaryotes > Bacteria > Actinomycetota > Streptomyces)
The steps and any description are KEGG's general ones. This genome's genes are matched to them by orthology.

## Riboflavin biosynthesis, plants and bacteria, GTP => riboflavin/FMN/FAD (module M00125, partly present)
(3) 5-Amino-6-(5'-phosphoribosylamino)uracil => 5-Amino-6-(5'-phospho-D-ribitylamino)uracil. Reaction R03458. No gene is listed for this step.
(4) 5-Amino-6-(5'-phospho-D-ribitylamino)uracil => 5-Amino-6-(1-D-ribitylamino)uracil. Reaction R07280. No gene is listed for this step.
(5) New starting compound: D-Ribulose 5-phosphate => L-3,4-Dihydroxybutan-2-one 4-phosphate. D-Ribulose 5-phosphate <=> L-3,4-Dihydroxybutan-2-one 4-phosphate + Formate (R07281, EC 4.1.99.12). Catalysed by 3,4-dihydroxy 2-butanone 4-phosphate synthase / GTP cyclohydrolase II: ribA, RI060_35300.
(6) 5-Amino-6-(1-D-ribitylamino)uracil + L-3,4-Dihydroxybutan-2-one 4-phosphate => 6,7-Dimethyl-8-(D-ribityl)lumazine. 5-Amino-6-(1-D-ribitylamino)uracil + L-3,4-Dihydroxybutan-2-one 4-phosphate <=> 6,7-Dimethyl-8-(D-ribityl)lumazine + 2 H2O + Orthophosphate (R04457, EC 2.5.1.78). Catalysed by 6,7-dimethyl-8-ribityllumazine synthase: ribH (RI060_35305).
(7) 6,7-Dimethyl-8-(D-ribityl)lumazine => Riboflavin. 2 6,7-Dimethyl-8-(D-ribityl)lumazine <=> Riboflavin + 5-Amino-6-(1-D-ribitylamino)uracil (R00066, EC 2.5.1.9). Catalysed by riboflavin synthase: RI060_35290.
(8) Riboflavin => FMN. ATP + Riboflavin <=> ADP + FMN (R00549, EC 2.7.1.26). Catalysed by riboflavin kinase / FMN adenylyltransferase: RI060_10995.
(9) FMN => FAD. ATP + FMN <=> Diphosphate + FAD (R00161, EC 2.7.7.2). Catalysed by riboflavin kinase / FMN adenylyltransferase: RI060_10995.

## De novo pyrimidine biosynthesis, glutamine (+ PRPP) => UMP (module M00051, partly present)
(1) L-Glutamine => Carbamoyl phosphate. 2 ATP + L-Glutamine + HCO3- + H2O <=> 2 ADP + Orthophosphate + L-Glutamate + Carbamoyl phosphate (R00575, EC 6.3.5.5). Catalysed by carbamoyl-phosphate synthase large subunit: carB (RI060_35125); carbamoyl-phosphate synthase small subunit: carA (RI060_35120).
(2) Carbamoyl phosphate => N-Carbamoyl-L-aspartate. Carbamoyl phosphate + L-Aspartate <=> Orthophosphate + N-Carbamoyl-L-aspartate (R01397, EC 2.1.3.2). Catalysed by aspartate carbamoyltransferase catalytic subunit: RI060_35105.
(3) N-Carbamoyl-L-aspartate => (S)-Dihydroorotate. (S)-Dihydroorotate + H2O <=> N-Carbamoyl-L-aspartate (R01993, EC 3.5.2.3). Catalysed by dihydroorotase: RI060_35110.
(4) (S)-Dihydroorotate => Orotate. (S)-Dihydroorotate + Quinone <=> Orotate + Hydroquinone (R01868, EC 1.3.5.2). Catalysed by dihydroorotate dehydrogenase: RI060_35130.
(5) Orotate + 5-Phospho-alpha-D-ribose 1-diphosphate => Orotidine 5'-phosphate. Orotidine 5'-phosphate + Diphosphate <=> Orotate + 5-Phospho-alpha-D-ribose 1-diphosphate (R01870, EC 2.4.2.10). Catalysed by orotate phosphoribosyltransferase: pyrE (RI060_19160).
(6) Orotidine 5'-phosphate => UMP. Orotidine 5'-phosphate <=> UMP + CO2 (R00965, EC 4.1.1.23). Catalysed by orotidine-5'-phosphate decarboxylase: pyrF (RI060_35135).

## Thiamine biosynthesis, prokaryotes, AIR (+ DXP/glycine) => TMP/TPP (module M00895, partly present)
(1) Sulfur-carrier protein => Adenylyl-[sulfur-carrier protein]. Reaction R07459. No gene is listed for this step.
(2) Adenylyl-[sulfur-carrier protein] => Thiocarboxy-[sulfur-carrier protein]. Reaction R07461. No gene is listed for this step.
(3) New starting compound: Glycine => Iminoglycine. Glycine + Oxygen <=> Iminoglycine + Hydrogen peroxide (R07463, EC 1.4.3.19). Catalysed by glycine oxidase: thiO (RI060_31405).
(4) 1-Deoxy-D-xylulose 5-phosphate + Iminoglycine + Thiocarboxy-[sulfur-carrier protein] => 2-[(2R,5Z)-2-Carboxy-4-methylthiazol-5(2H)-ylidene]ethyl phosphate. 1-Deoxy-D-xylulose 5-phosphate + Iminoglycine + Thiocarboxy-[sulfur-carrier protein] <=> 2-[(2R,5Z)-2-Carboxy-4-methylthiazol-5(2H)-ylidene]ethyl phosphate + Sulfur-carrier protein + 2 H2O (R10247, EC 2.8.1.10). Catalysed by thiazole synthase: RI060_31395.
(5) 2-[(2R,5Z)-2-Carboxy-4-methylthiazol-5(2H)-ylidene]ethyl phosphate => 2-(2-Carboxy-4-methylthiazol-5-yl)ethyl phosphate. Reaction R09977. No gene is listed for this step.
(6) New starting compound: Aminoimidazole ribotide => 4-Amino-2-methyl-5-(phosphooxymethyl)pyrimidine. Aminoimidazole ribotide + S-Adenosyl-L-methionine <=> 4-Amino-2-methyl-5-(phosphooxymethyl)pyrimidine + 5'-Deoxyadenosine + L-Methionine + Formate + CO (R03472, EC 4.1.99.17). Catalysed by phosphomethylpyrimidine synthase: thiC (RI060_21365).
(7) 4-Amino-2-methyl-5-(phosphooxymethyl)pyrimidine => 4-Amino-5-hydroxymethyl-2-methylpyrimidine diphosphate. ATP + 4-Amino-2-methyl-5-(phosphooxymethyl)pyrimidine <=> ADP + 4-Amino-5-hydroxymethyl-2-methylpyrimidine diphosphate (R04509, EC 2.7.4.7). Catalysed by hydroxymethylpyrimidine/phosphomethylpyrimidine kinase: thiD (RI060_11680).
(8) 4-Amino-5-hydroxymethyl-2-methylpyrimidine diphosphate + 2-(2-Carboxy-4-methylthiazol-5-yl)ethyl phosphate => Thiamin monophosphate. 4-Amino-5-hydroxymethyl-2-methylpyrimidine diphosphate + 2-(2-Carboxy-4-methylthiazol-5-yl)ethyl phosphate <=> Thiamin monophosphate + Diphosphate + CO2 (R10712, EC 2.5.1.3). Catalysed by thiamine-phosphate pyrophosphorylase: thiE (RI060_31425).
(9) Thiamin monophosphate => Thiamin diphosphate. ATP + Thiamin monophosphate <=> ADP + Thiamin diphosphate (R00617, EC 2.7.4.16). Catalysed by thiamine-monophosphate kinase: RI060_11685.

## Ubiquinone biosynthesis, prokaryotes, chorismate (+ polyprenyl-PP) => ubiquinol (module M00117, partly present)
(1) Chorismate <=> 4-Hydroxybenzoate. Reaction R01302. No gene is listed for this step.
(2) 4-Hydroxybenzoate + all-trans-Polyprenyl diphosphate => 4-Hydroxy-3-polyprenylbenzoate. all-trans-Polyprenyl diphosphate + 4-Hydroxybenzoate <=> 4-Hydroxy-3-polyprenylbenzoate + Diphosphate (R05000, EC 2.5.1.39). Catalysed by 4-hydroxybenzoate polyprenyltransferase: mqnP (RI060_17365).
(3) 4-Hydroxy-3-polyprenylbenzoate => 2-Polyprenylphenol. 2-Polyprenylphenol + CO2 <=> 4-Hydroxy-3-polyprenylbenzoate (R04985, EC 4.1.1.98). Catalysed by 4-hydroxy-3-polyprenylbenzoate decarboxylase: RI060_17370; flavin prenyltransferase: RI060_17355.
(4) 2-Polyprenylphenol => 2-Polyprenyl-6-hydroxyphenol. Reaction R08768. No gene is listed for this step.
(5) 2-Polyprenyl-6-hydroxyphenol => 2-Polyprenyl-6-methoxyphenol. 2-Polyprenyl-6-hydroxyphenol + S-Adenosyl-L-methionine <=> 2-Polyprenyl-6-methoxyphenol + S-Adenosyl-L-homocysteine (R08769, EC 2.1.1.222). Catalysed by 2-polyprenyl-6-hydroxyphenyl methylase / 3-demethylubiquinone-9 3-methyltransferase: RI060_01135.
(6) 2-Polyprenyl-6-methoxyphenol => 2-Methoxy-6-all-trans-polyprenyl-1,4-benzoquinol. Reaction R12658. No gene is listed for this step.
(7) 2-Methoxy-6-all-trans-polyprenyl-1,4-benzoquinol => 5-Methoxy-2-methyl-3-(all-trans-polyprenyl)benzene-1,4-diol. S-Adenosyl-L-methionine + 2-Methoxy-6-all-trans-polyprenyl-1,4-benzoquinol <=> S-Adenosyl-L-homocysteine + 5-Methoxy-2-methyl-3-(all-trans-polyprenyl)benzene-1,4-diol (R09737, EC 2.1.1.201). Catalysed by demethylmenaquinone methyltransferase / 2-methoxy-6-polyprenyl-1,4-benzoquinol methylase: RI060_16900.
(8) 5-Methoxy-2-methyl-3-(all-trans-polyprenyl)benzene-1,4-diol => 3-Demethylubiquinol. Reaction R12067. No gene is listed for this step.
(9) 3-Demethylubiquinol => Ubiquinol. S-Adenosyl-L-methionine + 3-Demethylubiquinol <=> S-Adenosyl-L-homocysteine + Ubiquinol (R12657, EC 2.1.1.64). Catalysed by 2-polyprenyl-6-hydroxyphenyl methylase / 3-demethylubiquinone-9 3-methyltransferase: RI060_01135.

## NAD biosynthesis, tryptophan => quinolinate => NAD (module M00912, partly present)
(1) L-Tryptophan => L-Formylkynurenine. L-Tryptophan + Oxygen <=> L-Formylkynurenine (R00678, EC 1.13.11.11). Catalysed by tryptophan 2,3-dioxygenase: RI060_19140.
(2) L-Formylkynurenine => L-Kynurenine. Reaction R01959. No gene is listed for this step.
(3) L-Kynurenine => 3-Hydroxy-L-kynurenine. Reaction R01960. No gene is listed for this step.
(4) 3-Hydroxy-L-kynurenine => 3-Hydroxyanthranilate. 3-Hydroxy-L-kynurenine + H2O <=> 3-Hydroxyanthranilate + L-Alanine (R02668, EC 3.7.1.3). Catalysed by kynureninase: kynU (RI060_19135).
(5) 3-Hydroxyanthranilate => 2-Amino-3-carboxymuconate semialdehyde. Reaction R02665. No gene is listed for this step.
(6) 2-Amino-3-carboxymuconate semialdehyde => Quinolinate. Quinolinate + H2O <=> 2-Amino-3-carboxymuconate semialdehyde (R04293). Non-enzymatic.
(7) Quinolinate => Nicotinate D-ribonucleotide. Reaction R03348 (nadC), as in step 3 of module M00115.
(8) Nicotinate D-ribonucleotide => Deamino-NAD+. Reaction R03005 (nadD), as in step 4 of module M00115.
(9) Deamino-NAD+ => NAD+. Reaction R00257 (RI060_30545), as in step 5 of module M00115.

## Ascorbate biosynthesis, animals, glucose-1P => ascorbate (module M00129, partly present)
(1) D-Glucose 1-phosphate => UDP-glucose. UTP + D-Glucose 1-phosphate <=> Diphosphate + UDP-glucose (R00289, EC 2.7.7.9). Catalysed by UTP--glucose-1-phosphate uridylyltransferase: galU (RI060_24800).
(2) UDP-glucose => UDP-glucuronate. UDP-glucose + H2O + 2 NAD+ <=> UDP-glucuronate + 2 NADH + 2 H+ (R00286, EC 1.1.1.22). Catalysed by UDPglucose 6-dehydrogenase: RI060_03310, RI060_25525.
(3) UDP-glucuronate => beta-D-Glucuronoside. Reaction R01383. No gene is listed for this step.
(4) beta-D-Glucuronoside => D-Glucuronate. H2O + beta-D-Glucuronoside <=> D-Glucuronate + Alcohol (R01478, EC 3.2.1.31). Catalysed by beta-glucuronidase: RI060_39270.
(5) D-Glucuronate => L-Gulonate. Reaction R01481. No gene is listed for this step.
(6) L-Gulonate => L-Gulono-1,4-lactone. L-Gulono-1,4-lactone + H2O <=> L-Gulonate (R02933, EC 3.1.1.17). Catalysed by gluconolactonase: RI060_24215.
(7) L-Gulono-1,4-lactone => Ascorbate. Reaction R03184 then R00647 or R10053. No gene is listed for this step.

## Molybdenum cofactor biosynthesis, GTP => molybdenum cofactor (module M00880, partly present)
(1) GTP => (8S)-3',8-Cyclo-7,8-dihydroguanosine 5'-triphosphate. GTP + S-Adenosyl-L-methionine + Reduced acceptor <=> (8S)-3',8-Cyclo-7,8-dihydroguanosine 5'-triphosphate + 5'-Deoxyadenosine + L-Methionine + Acceptor (R09394, EC 4.1.99.22). Catalysed by GTP 3',8-cyclase: moaA (RI060_33230).
(2) (8S)-3',8-Cyclo-7,8-dihydroguanosine 5'-triphosphate => Precursor Z. (8S)-3',8-Cyclo-7,8-dihydroguanosine 5'-triphosphate + H2O <=> Precursor Z + Diphosphate (R11372, EC 4.6.1.17). Catalysed by cyclic pyranopterin monophosphate synthase: moaC (RI060_24810).
(3) Precursor Z => Molybdopterin. Precursor Z + 2 Thiocarboxy-[sulfur-carrier protein] <=> Molybdopterin + 2 Sulfur-carrier protein (R09395, EC 2.8.1.12). Catalysed by molybdopterin synthase catalytic subunit: RI060_13740.
(4) Molybdopterin => Adenylated molybdopterin. Reaction R09726. No gene is listed for this step.
(5) Adenylated molybdopterin => Molybdoenzyme molybdenum cofactor. Adenylated molybdopterin + Molybdate <=> Molybdoenzyme molybdenum cofactor + AMP + H2O (R09735, EC 2.10.1.1). Catalysed by molybdopterin molybdotransferase: RI060_20650, RI060_24805.

## C1-unit interconversion, prokaryotes (module M00140, partly present)
(1) Tetrahydrofolate => 5,10-Methylenetetrahydrofolate. 5,10-Methylenetetrahydrofolate + Glycine + H2O <=> Tetrahydrofolate + L-Serine (R00945, EC 2.1.2.1). Catalysed by glycine hydroxymethyltransferase: glyA (RI060_12220), glyA (RI060_12845), RI060_15500, glyA (RI060_39040).
(2) 5,10-Methylenetetrahydrofolate <=> 5,10-Methenyltetrahydrofolate. 5,10-Methylenetetrahydrofolate + NADP+ <=> 5,10-Methenyltetrahydrofolate + NADPH (R01220, EC 1.5.1.5). Catalysed by methylenetetrahydrofolate dehydrogenase (NADP+) / methenyltetrahydrofolate cyclohydrolase: RI060_15615, RI060_39035.
(3) 5,10-Methenyltetrahydrofolate <=> 10-Formyltetrahydrofolate. 5,10-Methenyltetrahydrofolate + H2O <=> 10-Formyltetrahydrofolate + H+ (R01655, EC 3.5.4.9). Catalysed by methylenetetrahydrofolate dehydrogenase (NADP+) / methenyltetrahydrofolate cyclohydrolase: RI060_15615, RI060_39035.
(4) 10-Formyltetrahydrofolate => Tetrahydrofolate. Reaction R00943. No gene is listed for this step.

## Further reactions
* Malonyl-[acp] methyl ester => 3-Ketoglutaryl-[acp] methyl ester. Malonyl-[acp] methyl ester + Malonyl-[acyl-carrier protein] <=> 3-Ketoglutaryl-[acp] methyl ester + CO2 + Acyl-carrier protein (R10115, EC 2.3.1.179). Catalysed by 3-oxoacyl-[acyl-carrier-protein] synthase II: RI060_03940, RI060_08540, fabF (RI060_29680).
* 3-Ketoglutaryl-[acp] methyl ester => 3-Hydroxyglutaryl-[acp] methyl ester. 3-Ketoglutaryl-[acp] methyl ester + NADPH + H+ <=> 3-Hydroxyglutaryl-[acp] methyl ester + NADP+ (R10116, EC 1.1.1.100). Catalysed by 3-oxoacyl-[acyl-carrier protein] reductase: fabG (RI060_03910), RI060_07885, RI060_10825, RI060_17310, RI060_31885, RI060_33150, fabG (RI060_33265), fabG (RI060_35865), RI060_36155, RI060_37825.
* Glutaryl-[acp] methyl ester => 3-Ketopimeloyl-[acp] methyl ester. Glutaryl-[acp] methyl ester + Malonyl-[acyl-carrier protein] <=> 3-Ketopimeloyl-[acp] methyl ester + CO2 + Acyl-carrier protein (R10119, EC 2.3.1.179). Catalysed by 3-oxoacyl-[acyl-carrier-protein] synthase II: RI060_03940, RI060_08540, fabF.
* 3-Ketopimeloyl-[acp] methyl ester => 3-Hydroxypimeloyl-[acp] methyl ester. 3-Ketopimeloyl-[acp] methyl ester + NADPH + H+ <=> 3-Hydroxypimeloyl-[acp] methyl ester + NADP+ (R10120, EC 1.1.1.100). Catalysed by 3-oxoacyl-[acyl-carrier protein] reductase: fabG, RI060_07885, RI060_10825, RI060_17310, RI060_31885, RI060_33150, RI060_36155, RI060_37825.
* Demethylmenaquinol => Menaquinol. Demethylmenaquinol + S-Adenosyl-L-methionine <=> Menaquinol + S-Adenosyl-L-homocysteine (R09736, EC 2.1.1.163). Catalysed by demethylmenaquinone methyltransferase / 2-methoxy-6-polyprenyl-1,4-benzoquinol methylase: RI060_16900.
* D-Fructose 6-phosphate => D-Mannose 6-phosphate. D-Mannose 6-phosphate <=> D-Fructose 6-phosphate (R00772, EC 5.3.1.8). Catalysed by mannose-6-phosphate isomerase: manA (RI060_25665).
* D-Mannose 1-phosphate => GDP-mannose. GTP + D-Mannose 1-phosphate <=> Diphosphate + GDP-mannose (R00885, EC 2.7.7.13). Catalysed by mannose-1-phosphate guanylyltransferase: RI060_25595.
* 7,8-Dihydroneopterin => 6-(Hydroxymethyl)-7,8-dihydropterin. 7,8-Dihydroneopterin <=> Glycolaldehyde + 6-(Hydroxymethyl)-7,8-dihydropterin (R03504, EC 4.1.2.25). Catalysed by 7,8-dihydroneopterin aldolase/epimerase/oxygenase: folB (RI060_18140).
* 6-(Hydroxymethyl)-7,8-dihydropterin => Dihydropteroate. 6-(Hydroxymethyl)-7,8-dihydropterin + 4-Aminobenzoate <=> Dihydropteroate + H2O (R03066, EC 2.5.1.15). Catalysed by dihydropteroate synthase: folP (RI060_14085), folP (RI060_18130), folP (RI060_38980).
* 6-Hydroxymethyl-7,8-dihydropterin diphosphate => Dihydropteroate. 6-Hydroxymethyl-7,8-dihydropterin diphosphate + 4-Aminobenzoate <=> Diphosphate + Dihydropteroate (R03067, EC 2.5.1.15). Catalysed by dihydropteroate synthase: folP.
* Dihydropteroate => Dihydrofolate. ATP + Dihydropteroate + L-Glutamate <=> ADP + Orthophosphate + Dihydrofolate (R02237, EC 6.3.2.12, 6.3.2.17). Catalysed by dihydrofolate synthase / folylpolyglutamate synthase: RI060_27975.
* 2-Oxo-3-hydroxy-4-phosphobutanoate <=> O-Phospho-4-hydroxy-L-threonine. O-Phospho-4-hydroxy-L-threonine + 2-Oxoglutarate <=> 2-Oxo-3-hydroxy-4-phosphobutanoate + L-Glutamate (R05085, EC 2.6.1.52). Catalysed by phosphoserine aminotransferase: serC (RI060_23805).
* Pyridoxine phosphate => Pyridoxal phosphate. Pyridoxine phosphate + Oxygen <=> Hydrogen peroxide + Pyridoxal phosphate (R00278, EC 1.4.3.5). Catalysed by pyridoxamine 5'-phosphate oxidase: pdxH (RI060_23910), RI060_24140.
* (2S)-2-Phospholactate => (2S)-Lactyl-2-diphospho-5'-guanosine. (2S)-2-Phospholactate + GTP <=> (2S)-Lactyl-2-diphospho-5'-guanosine + Diphosphate (R09397, EC 2.7.7.68). Catalysed by 2-phospho-L-lactate/phosphoenolpyruvate guanylyltransferase: cofC (RI060_11715).
* (2S)-Lactyl-2-diphospho-5'-guanosine + 7,8-Didemethyl-8-hydroxy-5-deazariboflavin => Coenzyme F420-0. 7,8-Didemethyl-8-hydroxy-5-deazariboflavin + (2S)-Lactyl-2-diphospho-5'-guanosine <=> Coenzyme F420-0 + GMP (R09398, EC 2.7.8.28). Catalysed by LPPG:FO 2-phospho-L-lactate transferase: cofD (RI060_25610).
* (2R)-O-Phospho-3-sulfolactate => (2R)-3-Sulfolactate. (2R)-O-Phospho-3-sulfolactate + H2O <=> (2R)-3-Sulfolactate + Orthophosphate (R05789, EC 3.1.3.71). Catalysed by 2-phosphosulfolactate phosphatase: RI060_01455.
* 3-Aminopropanal => beta-Alanine. 3-Aminopropanal + NAD+ + H2O <=> beta-Alanine + NADH + H+ (R00904, EC 1.2.1.3). Catalysed by aldehyde dehydrogenase (NAD+): RI060_03500, RI060_15115, RI060_18435, RI060_30060, RI060_33875, RI060_39640.
* 8-Amino-7-(carboxyamino)nonanoate => Dethiobiotin. 8-Amino-7-(carboxyamino)nonanoate + ATP <=> Dethiobiotin + ADP + Orthophosphate (R12934, EC 6.3.3.3). Catalysed by dethiobiotin synthetase: bioD.
* L-Glutamate => gamma-L-Glutamyl-L-cysteine. ATP + L-Glutamate + L-Cysteine <=> ADP + Orthophosphate + gamma-L-Glutamyl-L-cysteine (R00894, EC 6.3.2.2). Catalysed by glutamate---cysteine ligase: egtA (RI060_04020).
* D-Ribose 5-phosphate + D-Glyceraldehyde 3-phosphate + L-Glutamine => Pyridoxal phosphate. D-Ribose 5-phosphate + D-Glyceraldehyde 3-phosphate + L-Glutamine <=> Pyridoxal phosphate + L-Glutamate + 3 H2O + Orthophosphate (R10089, EC 4.3.3.6). Catalysed by pyridoxal 5'-phosphate synthase pdxS subunit: pdxS (RI060_34915); pyridoxal 5'-phosphate synthase pdxT subunit: pdxT (RI060_34920).
* 7,8-Dihydroneopterin 3'-triphosphate => 7,8-Dihydroneopterin. 7,8-Dihydroneopterin 3'-triphosphate + 3 H2O <=> 7,8-Dihydroneopterin + 3 Orthophosphate (R04620, EC 3.1.3.1). Catalysed by alkaline phosphatase D: RI060_28110, RI060_30360, RI060_31620, RI060_36180, RI060_41465.
* Chorismate => 4-Amino-4-deoxychorismate. Chorismate + L-Glutamine <=> 4-Amino-4-deoxychorismate + L-Glutamate (R01716, EC 2.6.1.85). Catalysed by para-aminobenzoate synthetase component II: RI060_20970; para-aminobenzoate synthetase component I: RI060_34770; para-aminobenzoate synthetase: pabB (RI060_15525).
* Phylloquinone => Phylloquinol. Phylloquinone + NADH + H+ <=> Phylloquinol + NAD+ (R03816, EC 1.6.5.2). Catalysed by NAD(P)H dehydrogenase (quinone): RI060_16640.
* Heme => Heme O. Heme + H2O + trans,trans-Farnesyl diphosphate <=> Heme O + Diphosphate (R07411, EC 2.5.1.141). Catalysed by heme o synthase: RI060_32540.
* Heme O => Heme A. Heme O + H2O + 2 Acceptor <=> Heme A + 2 Reduced acceptor (R07412, EC 1.17.99.9). Catalysed by heme a synthase: RI060_32555.
* GTP => 7,8-Dihydroneopterin 3'-triphosphate. GTP + H2O <=> 7,8-Dihydroneopterin 3'-triphosphate + Formate (R00424, EC 3.5.4.16). Catalysed by GTP cyclohydrolase IA: folE (RI060_18155); GTP cyclohydrolase IB: RI060_06620.
* 7,8-Dihydroneopterin 3'-triphosphate => 6-Pyruvoyltetrahydropterin. 7,8-Dihydroneopterin 3'-triphosphate <=> 6-Pyruvoyltetrahydropterin + Triphosphate (R04286, EC 4.2.3.12). Catalysed by 6-pyruvoyltetrahydropterin/6-carboxytetrahydropterin synthase: queD (RI060_06625).
* 4-Methyl-5-(2-phosphooxyethyl)thiazole + 4-Amino-5-hydroxymethyl-2-methylpyrimidine diphosphate => Thiamin monophosphate. 4-Amino-5-hydroxymethyl-2-methylpyrimidine diphosphate + 4-Methyl-5-(2-phosphooxyethyl)thiazole <=> Diphosphate + Thiamin monophosphate (R03223, EC 2.5.1.3). Catalysed by thiamine-phosphate pyrophosphorylase: thiE.
* Menaquinone => Menaquinol. Menaquinone + H+ + NADH <=> Menaquinol + NAD+ (R02964, EC 1.6.5.2). Catalysed by NAD(P)H dehydrogenase (quinone): RI060_16640.
* NAD+ => NADP+. ATP + NAD+ <=> ADP + NADP+ (R00104, EC 2.7.1.23). Catalysed by NAD+ kinase: RI060_33455.
* Tetrahydrofolate <=> THF-L-glutamate. ATP + Tetrahydrofolate + L-Glutamate <=> ADP + Orthophosphate + THF-L-glutamate (R00942, EC 6.3.2.17). Catalysed by dihydrofolate synthase / folylpolyglutamate synthase: RI060_27975.
* 4-Amino-5-hydroxymethyl-2-methylpyrimidine => 4-Amino-2-methyl-5-(phosphooxymethyl)pyrimidine. ATP + 4-Amino-5-hydroxymethyl-2-methylpyrimidine <=> ADP + 4-Amino-2-methyl-5-(phosphooxymethyl)pyrimidine (R03471, EC 2.7.1.49). Catalysed by hydroxymethylpyrimidine/phosphomethylpyrimidine kinase: thiD.
* Enzyme N6-(dihydrolipoyl)lysine <=> Enzyme N6-(lipoyl)lysine. Enzyme N6-(dihydrolipoyl)lysine + NAD+ <=> Enzyme N6-(lipoyl)lysine + NADH + H+ (R07618, EC 1.8.1.4). Catalysed by dihydrolipoyl dehydrogenase: lpdA (RI060_08925), lpdA (RI060_30995).
* L-Methionine => S-Adenosyl-L-methionine. Orthophosphate + Diphosphate + S-Adenosyl-L-methionine <=> ATP + L-Methionine + H2O (R00177, EC 2.5.1.6). Catalysed by S-adenosylmethionine synthetase: metK (RI060_35160).
* Nicotinamide => Nicotinate. Nicotinamide + H2O <=> Nicotinate + Ammonia (R01268, EC 3.5.1.19). Catalysed by nicotinamidase/pyrazinamidase: RI060_00885, RI060_26250.
* Nicotinate => Nicotinate D-ribonucleotide. Nicotinate D-ribonucleotide + Diphosphate + ADP + Orthophosphate <=> Nicotinate + 5-Phospho-alpha-D-ribose 1-diphosphate + ATP + H2O + H+ (R01724, EC 6.3.4.21). Catalysed by nicotinate phosphoribosyltransferase: RI060_26255.
* Cob(I)alamin => Cobamide coenzyme. ATP + Cob(I)alamin <=> Triphosphate + Cobamide coenzyme (R01492, EC 2.5.1.17). Catalysed by cob(I)alamin adenosyltransferase: RI060_12760; cob(I)alamin adenosyltransferase: cobO.
* 3-(4-Hydroxyphenyl)pyruvate => Homogentisate. 3-(4-Hydroxyphenyl)pyruvate + Oxygen <=> Homogentisate + CO2 (R02521, EC 1.13.11.27). Catalysed by 4-hydroxyphenylpyruvate dioxygenase: hppD (RI060_26205).
* L-Cysteine => [Enzyme]-S-sulfanylcysteine. [Enzyme]-cysteine + L-Cysteine <=> [Enzyme]-S-sulfanylcysteine + L-Alanine (R07460, EC 2.8.1.7). Catalysed by cysteine desulfurase: RI060_12130, RI060_31150.
* THF-polyglutamate <=> THF-polyglutamate. ATP + THF-polyglutamate(n) + L-Glutamate <=> ADP + Orthophosphate + THF-polyglutamate(n+1) (R04241, EC 6.3.2.17). Catalysed by dihydrofolate synthase / folylpolyglutamate synthase: RI060_27975.

## Other genes on the map
* folK (RI060_18145): 2-amino-4-hydroxy-6-hydroxymethyldihydropteridine diphosphokinase [K00950; EC 2.7.6.3]

## Modules complete in this genome
* Adenine ribonucleotide biosynthesis, IMP => ADP,ATP (M00049)
* Pyrimidine ribonucleotide biosynthesis, UMP => UDP/UTP,CDP/CTP (M00052)
* NAD biosynthesis, aspartate => quinolinate => NAD (M00115)
* Pantothenate biosynthesis, valine/L-aspartate => pantothenate (M00119)
* Coenzyme A biosynthesis, pantothenate => CoA (M00120)
* Cobalamin biosynthesis, cobyrinate a,c-diamide => cobalamin (M00122)
* Biotin biosynthesis, pimeloyl-ACP/CoA => biotin (M00123)
* Siroheme biosynthesis, glutamyl-tRNA => siroheme (M00846)
* Lipoic acid biosynthesis, plants and bacteria, octanoyl-ACP => dihydrolipoyl-E2/H (M00881)
* Heme biosynthesis, bacteria, glutamyl-tRNA => coproporphyrin III => heme (M00926)
* Pyridoxal phosphate biosynthesis, R5P + glyceraldehyde-3P + glutamine => pyridoxal-P (M00916)
* Menaquinone biosynthesis, futalosine pathway (M00930)
